Treponema_bryantii_NK4A124_[TrebryNK4A124_FD] (thh32/MiMiC2): octanoyl-[acyl-carrier protein] biosynthesis (mitochondria, yeast)
Organism: Treponema bryantii NK4A124
30 reactions and 4 genes.

reaction | equation | compartment | EC | gene rule | PMID
(3R)-3-Hydroxypalmitoyl-[acyl-carrier-protein]:NADP+ oxidoreductase | NADP + R-3-hydroxypalmitoyl-acyl-carrierprotein- <=> H+ + NADPH + 3-oxohexadecanoyl-acp | cytosol | 1.1.1.100 | scaffold00007_168353_167583 | -
(3R)-3-Hydroxyhexanoyl-[acyl-carrier-protein]:NADP+ oxidoreductase | NADP + D-3-Hydroxyhexanoyl-[acp] <=> H+ + NADPH + 3-Oxohexanoyl-[acp] | cytosol | 1.1.1.100 | scaffold00007_168353_167583 | -
(3R)-3-Hydroxybutanoyl-[acyl-carrier protein]:NADP+ oxidoreductase | NADP + (R)-3-Hydroxybutanoyl-[acyl-carrier protein] <=> H+ + NADPH + Acetoacetyl-ACP | cytosol | 1.1.1.100 | scaffold00007_168353_167583 | -
(3R)-3-Hydroxydodecanoyl-[acyl-carrier-protein]:NADP+ oxidoreductase | NADP + D-3-Hydroxydodecanoyl-[acp] <=> H+ + NADPH + 3-oxododecanoyl-acp | cytosol | 1.1.1.100 | scaffold00007_168353_167583 | -
(3R)-3-Hydroxyoctanoyl-[acyl-carrier-protein]:NADP+ oxidoreductase | NADP + (R)-3-Hydroxyoctanoyl-[acyl-carrier protein] <=> H+ + NADPH + 3-oxooctanoyl-acp | cytosol | 1.1.1.100 | scaffold00007_168353_167583 | -
(3R)-3-Hydroxytetradecanoyl-[acyl-carrier-protein]:NADP+ oxidoreductase | NADP + HMA <=> H+ + NADPH + 3-oxotetradecanoyl-acp | cytosol | 1.1.1.100 | scaffold00007_168353_167583 | -
Octanoyl-[acyl-carrier protein]:malonyl-[acyl-carrier-protein] C-acyltransferase (decarboxylating) | H+ + Octanoyl-ACP + Malonyl-acyl-carrierprotein- => CO2 + 3-oxodecanoyl-acp + ACP | cytosol | 2.3.1.179, 2.3.1.41 | scaffold00002_371458_372717 or scaffold00010_36186_34948 or scaffold00018_9878_8634 | -
(3R)-3-Hydroxydecanoyl-[acyl-carrier-protein]:NADP+ oxidoreductase | H+ + NADPH + 3-oxodecanoyl-acp => NADP + (R)-3-Hydroxydecanoyl-[acyl-carrier protein] | cytosol | 1.1.1.100 | scaffold00007_168353_167583 | -
Tetradecanoyl-[acyl-carrier protein]:malonyl-[acyl-carrier-protein] C-acyltransferase (decarboxylating) | H+ + Malonyl-acyl-carrierprotein- + Myristoyl-ACP => CO2 + 3-oxohexadecanoyl-acp + ACP | cytosol | 2.3.1.179, 2.3.1.41 | scaffold00002_371458_372717 or scaffold00010_36186_34948 or scaffold00018_9878_8634 | -
dodecanoyl-[acyl-carrier-protein]:malonyl-[acyl-carrier-protein] C-acyltransferase (decarboxylating) | H+ + Malonyl-acyl-carrierprotein- + Dodecanoyl-ACP => CO2 + 3-oxotetradecanoyl-acp + ACP | cytosol | 2.3.1.179, 2.3.1.41 | scaffold00002_371458_372717 or scaffold00010_36186_34948 or scaffold00018_9878_8634 | -
butyryl-[acyl-carrier protein]:malonyl-[acyl-carrier-protein] C-acyltransferase (decarboxylating) | H+ + Malonyl-acyl-carrierprotein- + Butyryl-ACP => CO2 + 3-Oxohexanoyl-[acp] + ACP | cytosol | 2.3.1.179, 2.3.1.41 | scaffold00002_371458_372717 or scaffold00010_36186_34948 or scaffold00018_9878_8634 | -
Decanoyl-[acyl-carrier protein]:malonyl-[acyl-carrier-protein] C-acyltransferase (decarboxylating) | H+ + Malonyl-acyl-carrierprotein- + Decanoyl-ACP => CO2 + 3-oxododecanoyl-acp + ACP | cytosol | 2.3.1.179, 2.3.1.41 | scaffold00002_371458_372717 or scaffold00010_36186_34948 or scaffold00018_9878_8634 | -
hexanoyl-[acyl-carrier protein]:malonyl-[acyl-carrier-protein] C-acyltransferase (decarboxylating) | H+ + Malonyl-acyl-carrierprotein- + Hexanoyl-ACP => CO2 + 3-oxooctanoyl-acp + ACP | cytosol | 2.3.1.179, 2.3.1.41 | scaffold00002_371458_372717 or scaffold00010_36186_34948 or scaffold00018_9878_8634 | -
3-oxoacyl-[acyl-carrier-protein] synthase (n-C12:1) | H+ + Malonyl-acyl-carrierprotein- + cis-dec-3-enoyl-[acyl-carrier protein] => CO2 + ACP + 3-oxo-cis-dodec-5-enoyl-[acyl-carrier protein] | cytosol | 2.3.1.179, 2.3.1.41 | scaffold00002_371458_372717 or scaffold00010_36186_34948 or scaffold00018_9878_8634 | -
3-oxoacyl-[acyl-carrier-protein] reductase (n-C12:1) | H+ + NADPH + 3-oxo-cis-dodec-5-enoyl-[acyl-carrier protein] <=> NADP + (R)-3-hydroxy-cis-dodec-5-enoyl-[acyl-carrier protein] | cytosol | 1.1.1.100 | scaffold00007_168353_167583 | -
3-oxoacyl-[acyl-carrier-protein] synthase (n-C14:1) | H+ + Malonyl-acyl-carrierprotein- + cis-dodec-5-enoyl-[acyl-carrier protein] => CO2 + ACP + 3-oxo-cis-myristol-7-eoyl-[acyl-carrier protein] | cytosol | 2.3.1.179, 2.3.1.41 | scaffold00002_371458_372717 or scaffold00010_36186_34948 or scaffold00018_9878_8634 | -
3-oxoacyl-[acyl-carrier-protein] reductase (n-C14:1) | H+ + NADPH + 3-oxo-cis-myristol-7-eoyl-[acyl-carrier protein] <=> NADP + (R)-3-hydroxy-cis-myristol-7-eoyl-[acyl-carrier protein] | cytosol | 1.1.1.100 | scaffold00007_168353_167583 | -
3-oxoacyl-[acyl-carrier-protein] synthase (n-C16:1) | H+ + Malonyl-acyl-carrierprotein- + Tetradecenoyl-ACP => CO2 + ACP + 3-oxo-cis-palm-9-eoyl-[acyl-carrier protein] | cytosol | 2.3.1.179, 2.3.1.41 | scaffold00002_371458_372717 or scaffold00010_36186_34948 or scaffold00018_9878_8634 | -
3-oxoacyl-[acyl-carrier-protein] reductase (n-C16:1) | H+ + NADPH + 3-oxo-cis-palm-9-eoyl-[acyl-carrier protein] <=> NADP + (R)-3-hydroxy-cis-palm-9-eoyl-[acyl-carrier protein] | cytosol | 1.1.1.100 | scaffold00007_168353_167583 | -
3-oxoacyl-[acyl-carrier-protein] synthase (n-C18:0) | H+ + Malonyl-acyl-carrierprotein- + Palmitoyl-ACP => CO2 + ACP + 3-Oxooctadecanoyl-[acyl-carrier protein] | cytosol | 2.3.1.179, 2.3.1.41 | scaffold00002_371458_372717 or scaffold00010_36186_34948 or scaffold00018_9878_8634 | -
3-oxoacyl-[acyl-carrier-protein] reductase (n-C18:0) | H+ + NADPH + 3-Oxooctadecanoyl-[acyl-carrier protein] <=> NADP + R-3-Hydroxyoctadecanoyl-acyl-carrierprotein- | cytosol | 1.1.1.100 | scaffold00007_168353_167583 | -
3-oxoacyl-[acyl-carrier-protein] synthase (n-C18:1) | H+ + Malonyl-acyl-carrierprotein- + Hexadecenoyl-ACP => CO2 + ACP + 3-oxo-cis-vacc-11-enoyl-[acyl-carrier protein] | cytosol | 2.3.1.179, 2.3.1.41 | scaffold00002_371458_372717 or scaffold00010_36186_34948 or scaffold00018_9878_8634 | -
3-oxoacyl-[acyl-carrier-protein] reductase (n-C18:1) | H+ + NADPH + 3-oxo-cis-vacc-11-enoyl-[acyl-carrier protein] <=> NADP + (R)-3-hydroxy-cis-vacc-11-enoyl-[acyl-carrier protein] | cytosol | 1.1.1.100 | scaffold00007_168353_167583 | -
b-ketoacyl synthetase (Iso-C14:0) | 12 H+ + 8 NADPH + 4 Malonyl-acyl-carrierprotein- + Iso-C6:0 ACP => 4 CO2 + 4 H2O + 8 NADP + 4 ACP + Iso-C14:0 ACP | cytosol | 2.3.1.179, 2.3.1.41 | scaffold00002_371458_372717 or scaffold00010_36186_34948 or scaffold00018_9878_8634 | -
b-ketoacyl synthetase (Iso-C15:0) | 12 H+ + 8 NADPH + 4 Malonyl-acyl-carrierprotein- + Iso-C7:0 ACP => 4 CO2 + 4 H2O + 8 NADP + 4 ACP + iso-C15:0 ACP | cytosol | 2.3.1.179, 2.3.1.41 | scaffold00002_371458_372717 or scaffold00010_36186_34948 or scaffold00018_9878_8634 | -
b-ketoacyl synthetase (C15:0) | 15 H+ + 10 NADPH + 5 Malonyl-acyl-carrierprotein- + Fatty Acid (n-C5:0 ACP) => 5 CO2 + 5 H2O + 10 NADP + 5 ACP + pentadecanoyl-ACP (n-C15:0ACP) | cytosol | 2.3.1.179, 2.3.1.41 | scaffold00002_371458_372717 or scaffold00010_36186_34948 or scaffold00018_9878_8634 | -
b-ketoacyl synthetase (Iso-C16:0) | 15 H+ + 10 NADPH + 5 Malonyl-acyl-carrierprotein- + Iso-C6:0 ACP => 5 CO2 + 5 H2O + 10 NADP + 5 ACP + Iso-C16:0 ACP | cytosol | 2.3.1.179, 2.3.1.41 | scaffold00002_371458_372717 or scaffold00010_36186_34948 or scaffold00018_9878_8634 | -
b-ketoacyl synthetase (C17:0) | 18 H+ + 12 NADPH + 6 Malonyl-acyl-carrierprotein- + Fatty Acid (n-C5:0 ACP) => 6 CO2 + 6 H2O + 12 NADP + 6 ACP + heptadecanoyl-ACP (n-C17:0ACP) | cytosol | 2.3.1.179, 2.3.1.41 | scaffold00002_371458_372717 or scaffold00010_36186_34948 or scaffold00018_9878_8634 | -
MALONYL-ACPDECARBOX-RXN | H+ + Malonyl-acyl-carrierprotein- => CO2 + Acetyl-ACP | cytosol | 2.3.1.179, 2.3.1.41 | scaffold00002_371458_372717 or scaffold00010_36186_34948 or scaffold00018_9878_8634 | -
Acyl-[acyl-carrier-protein]:malonyl-[acyl-carrier-protein] C-acyltransferase (decarboxylating) | H+ + Malonyl-acyl-carrierprotein- + Acetyl-ACP => CO2 + Acetoacetyl-ACP + ACP | cytosol | 2.3.1.179, 2.3.1.41 | scaffold00002_371458_372717 or scaffold00010_36186_34948 or scaffold00018_9878_8634 | -

Genes: scaffold00007_168353_167583, scaffold00002_371458_372717, scaffold00010_36186_34948, scaffold00018_9878_8634